A KEGG organism pathway
Organism: Chryseobacterium balustinum (Prokaryotes > Bacteria > Bacteroidota > Chryseobacterium)
Genes are placed on KEGG's reference pathway by orthology. The organism may not use every step.
Only part of this genome's gene assignments is listed here.

## Reaction sequence 1
1) Acetyl-[acyl-carrier protein] + Malonyl-[acyl-carrier protein] => Acetoacetyl-[acp]. Acetyl-[acyl-carrier protein] + Malonyl-[acyl-carrier protein] <=> Acetoacetyl-[acp] + CO2 + Acyl-carrier protein (R04355, EC 2.3.1.179, 2.3.1.41). Catalysed by 3-oxoacyl-[acyl-carrier-protein] synthase I: EB354_21380; 3-oxoacyl-[acyl-carrier-protein] synthase II: fabF (EB354_18875), EB354_21450, fabF (EB354_22470).
2) Acetoacetyl-[acp] => (3R)-3-Hydroxybutanoyl-[acyl-carrier protein]. (3R)-3-Hydroxybutanoyl-[acyl-carrier protein] + NADP+ <=> Acetoacetyl-[acp] + NADPH + H+ (R04533, EC 1.1.1.100). Catalysed by 3-oxoacyl-[acyl-carrier protein] reductase: fabG (EB354_20020), fabG (EB354_21375).
3) (3R)-3-Hydroxybutanoyl-[acyl-carrier protein] => But-2-enoyl-[acyl-carrier protein]. (3R)-3-Hydroxybutanoyl-[acyl-carrier protein] <=> But-2-enoyl-[acyl-carrier protein] + H2O (R04428, EC 4.2.1.59). Catalysed by 3-hydroxyacyl-[acyl-carrier-protein] dehydratase: EB354_21425; UDP-3-O-[3-hydroxymyristoyl] N-acetylglucosamine deacetylase / 3-hydroxyacyl-[acyl-carrier-protein] dehydratase: EB354_02850.
4) But-2-enoyl-[acyl-carrier protein] => Butyryl-[acp]. Butyryl-[acp] + NAD+ <=> But-2-enoyl-[acyl-carrier protein] + NADH + H+ (R04429, EC 1.3.1.9). Catalysed by enoyl-[acyl-carrier protein] reductase I: EB354_08380; enoyl-[acyl-carrier protein] reductase II: EB354_14425. Alternatively: Butyryl-[acp] + NADP+ <=> But-2-enoyl-[acyl-carrier protein] + NADPH + H+ (R04430, EC 1.3.1.10). Catalysed by enoyl-[acyl-carrier protein] reductase I: EB354_08380.
5) Butyryl-[acp] + Malonyl-[acyl-carrier protein] => 3-Oxohexanoyl-[acp]. Butyryl-[acp] + Malonyl-[acyl-carrier protein] <=> 3-Oxohexanoyl-[acp] + CO2 + Acyl-carrier protein (R04952, EC 2.3.1.179, 2.3.1.41). Catalysed by 3-oxoacyl-[acyl-carrier-protein] synthase I: EB354_21380; 3-oxoacyl-[acyl-carrier-protein] synthase II: fabF, EB354_21450.
6) 3-Oxohexanoyl-[acp] => (3R)-3-Hydroxyhexanoyl-[acyl-carrier protein]. (3R)-3-Hydroxyhexanoyl-[acyl-carrier protein] + NADP+ <=> 3-Oxohexanoyl-[acp] + NADPH + H+ (R04953, EC 1.1.1.100). Catalysed by 3-oxoacyl-[acyl-carrier protein] reductase: fabG.
7) (3R)-3-Hydroxyhexanoyl-[acyl-carrier protein] => trans-Hex-2-enoyl-[acp]. (3R)-3-Hydroxyhexanoyl-[acyl-carrier protein] <=> trans-Hex-2-enoyl-[acp] + H2O (R04954, EC 4.2.1.59). Catalysed by 3-hydroxyacyl-[acyl-carrier-protein] dehydratase: EB354_21425; UDP-3-O-[3-hydroxymyristoyl] N-acetylglucosamine deacetylase / 3-hydroxyacyl-[acyl-carrier-protein] dehydratase: EB354_02850.
8) trans-Hex-2-enoyl-[acp] => Hexanoyl-[acp]. Hexanoyl-[acp] + NAD+ <=> trans-Hex-2-enoyl-[acp] + NADH + H+ (R04955, EC 1.3.1.9). Catalysed by enoyl-[acyl-carrier protein] reductase I: EB354_08380; enoyl-[acyl-carrier protein] reductase II: EB354_14425. Alternatively: Hexanoyl-[acp] + NADP+ <=> trans-Hex-2-enoyl-[acp] + NADPH + H+ (R04956, EC 1.3.1.10). Catalysed by enoyl-[acyl-carrier protein] reductase I: EB354_08380.
9) Hexanoyl-[acp] + Malonyl-[acyl-carrier protein] => 3-Oxooctanoyl-[acp]. Hexanoyl-[acp] + Malonyl-[acyl-carrier protein] <=> 3-Oxooctanoyl-[acp] + CO2 + Acyl-carrier protein (R04957, EC 2.3.1.179, 2.3.1.41). Catalysed by 3-oxoacyl-[acyl-carrier-protein] synthase I: EB354_21380; 3-oxoacyl-[acyl-carrier-protein] synthase II: fabF, EB354_21450.
10) 3-Oxooctanoyl-[acp] => (3R)-3-Hydroxyoctanoyl-[acyl-carrier protein]. (3R)-3-Hydroxyoctanoyl-[acyl-carrier protein] + NADP+ <=> 3-Oxooctanoyl-[acp] + NADPH + H+ (R04536, EC 1.1.1.100). Catalysed by 3-oxoacyl-[acyl-carrier protein] reductase: fabG.
11) (3R)-3-Hydroxyoctanoyl-[acyl-carrier protein] => trans-Oct-2-enoyl-[acp]. (3R)-3-Hydroxyoctanoyl-[acyl-carrier protein] <=> trans-Oct-2-enoyl-[acp] + H2O (R04537, EC 4.2.1.59). Catalysed by 3-hydroxyacyl-[acyl-carrier-protein] dehydratase: EB354_21425; UDP-3-O-[3-hydroxymyristoyl] N-acetylglucosamine deacetylase / 3-hydroxyacyl-[acyl-carrier-protein] dehydratase: EB354_02850.
12) trans-Oct-2-enoyl-[acp] => Octanoyl-[acp]. Octanoyl-[acp] + NAD+ <=> trans-Oct-2-enoyl-[acp] + NADH + H+ (R04958, EC 1.3.1.9). Catalysed by enoyl-[acyl-carrier protein] reductase I: EB354_08380; enoyl-[acyl-carrier protein] reductase II: EB354_14425. Alternatively: Octanoyl-[acp] + NADP+ <=> trans-Oct-2-enoyl-[acp] + NADPH + H+ (R04959, EC 1.3.1.10). Catalysed by enoyl-[acyl-carrier protein] reductase I: EB354_08380.
13) Octanoyl-[acp] + Malonyl-[acyl-carrier protein] => 3-Oxodecanoyl-[acp]. Octanoyl-[acp] + Malonyl-[acyl-carrier protein] <=> 3-Oxodecanoyl-[acp] + CO2 + Acyl-carrier protein (R04960, EC 2.3.1.179, 2.3.1.41). Catalysed by 3-oxoacyl-[acyl-carrier-protein] synthase I: EB354_21380; 3-oxoacyl-[acyl-carrier-protein] synthase II: fabF, EB354_21450.
14) 3-Oxodecanoyl-[acp] => (3R)-3-Hydroxydecanoyl-[acyl-carrier protein]. (3R)-3-Hydroxydecanoyl-[acyl-carrier protein] + NADP+ <=> 3-Oxodecanoyl-[acp] + NADPH (R04534, EC 1.1.1.100). Catalysed by 3-oxoacyl-[acyl-carrier protein] reductase: fabG.
15) (3R)-3-Hydroxydecanoyl-[acyl-carrier protein] => trans-Dec-2-enoyl-[acp]. (3R)-3-Hydroxydecanoyl-[acyl-carrier protein] <=> trans-Dec-2-enoyl-[acp] + H2O (R04535, EC 4.2.1.59). Catalysed by 3-hydroxyacyl-[acyl-carrier-protein] dehydratase: EB354_21425; UDP-3-O-[3-hydroxymyristoyl] N-acetylglucosamine deacetylase / 3-hydroxyacyl-[acyl-carrier-protein] dehydratase: EB354_02850.
16) trans-Dec-2-enoyl-[acp] => Decanoyl-[acp]. Decanoyl-[acp] + NAD+ <=> trans-Dec-2-enoyl-[acp] + NADH + H+ (R04961, EC 1.3.1.9). Catalysed by enoyl-[acyl-carrier protein] reductase I: EB354_08380; enoyl-[acyl-carrier protein] reductase II: EB354_14425. Alternatively: Decanoyl-[acp] + NADP+ <=> trans-Dec-2-enoyl-[acp] + NADPH + H+ (R04962, EC 1.3.1.10). Catalysed by enoyl-[acyl-carrier protein] reductase I: EB354_08380.
17) Decanoyl-[acp] + Malonyl-[acyl-carrier protein] => 3-Oxododecanoyl-[acp]. Decanoyl-[acp] + Malonyl-[acyl-carrier protein] <=> 3-Oxododecanoyl-[acp] + CO2 + Acyl-carrier protein (R04963, EC 2.3.1.179, 2.3.1.41). Catalysed by 3-oxoacyl-[acyl-carrier-protein] synthase I: EB354_21380; 3-oxoacyl-[acyl-carrier-protein] synthase II: fabF, EB354_21450.
18) 3-Oxododecanoyl-[acp] => (3R)-3-Hydroxydodecanoyl-[acyl-carrier protein]. (3R)-3-Hydroxydodecanoyl-[acyl-carrier protein] + NADP+ <=> 3-Oxododecanoyl-[acp] + NADPH + H+ (R04964, EC 1.1.1.100). Catalysed by 3-oxoacyl-[acyl-carrier protein] reductase: fabG.
19) (3R)-3-Hydroxydodecanoyl-[acyl-carrier protein] => trans-Dodec-2-enoyl-[acp]. (3R)-3-Hydroxydodecanoyl-[acyl-carrier protein] <=> trans-Dodec-2-enoyl-[acp] + H2O (R04965, EC 4.2.1.59). Catalysed by 3-hydroxyacyl-[acyl-carrier-protein] dehydratase: EB354_21425; UDP-3-O-[3-hydroxymyristoyl] N-acetylglucosamine deacetylase / 3-hydroxyacyl-[acyl-carrier-protein] dehydratase: EB354_02850.
20) trans-Dodec-2-enoyl-[acp] => Dodecanoyl-[acyl-carrier protein]. Dodecanoyl-[acyl-carrier protein] + NAD+ <=> trans-Dodec-2-enoyl-[acp] + NADH + H+ (R04724, EC 1.3.1.9). Catalysed by enoyl-[acyl-carrier protein] reductase I: EB354_08380; enoyl-[acyl-carrier protein] reductase II: EB354_14425. Alternatively: Dodecanoyl-[acyl-carrier protein] + NADP+ <=> trans-Dodec-2-enoyl-[acp] + NADPH + H+ (R04725, EC 1.3.1.10). Catalysed by enoyl-[acyl-carrier protein] reductase I: EB354_08380.
21) Dodecanoyl-[acyl-carrier protein] + Malonyl-[acyl-carrier protein] => 3-Oxotetradecanoyl-[acp]. Dodecanoyl-[acyl-carrier protein] + Malonyl-[acyl-carrier protein] <=> 3-Oxotetradecanoyl-[acp] + CO2 + Acyl-carrier protein (R04726, EC 2.3.1.179, 2.3.1.41). Catalysed by 3-oxoacyl-[acyl-carrier-protein] synthase I: EB354_21380; 3-oxoacyl-[acyl-carrier-protein] synthase II: fabF, EB354_21450.
22) 3-Oxotetradecanoyl-[acp] => (3R)-3-Hydroxytetradecanoyl-[acyl-carrier protein]. (3R)-3-Hydroxytetradecanoyl-[acyl-carrier protein] + NADP+ <=> 3-Oxotetradecanoyl-[acp] + NADPH + H+ (R04566, EC 1.1.1.100). Catalysed by 3-oxoacyl-[acyl-carrier protein] reductase: fabG.
23) (3R)-3-Hydroxytetradecanoyl-[acyl-carrier protein] => trans-Tetradec-2-enoyl-[acp]. (3R)-3-Hydroxytetradecanoyl-[acyl-carrier protein] <=> trans-Tetradec-2-enoyl-[acp] + H2O (R04568, EC 4.2.1.59). Catalysed by 3-hydroxyacyl-[acyl-carrier-protein] dehydratase: EB354_21425; UDP-3-O-[3-hydroxymyristoyl] N-acetylglucosamine deacetylase / 3-hydroxyacyl-[acyl-carrier-protein] dehydratase: EB354_02850.
24) trans-Tetradec-2-enoyl-[acp] => Tetradecanoyl-[acp]. Tetradecanoyl-[acp] + NAD+ <=> trans-Tetradec-2-enoyl-[acp] + NADH + H+ (R04966, EC 1.3.1.9). Catalysed by enoyl-[acyl-carrier protein] reductase I: EB354_08380; enoyl-[acyl-carrier protein] reductase II: EB354_14425. Alternatively: Tetradecanoyl-[acp] + NADP+ <=> trans-Tetradec-2-enoyl-[acp] + NADPH + H+ (R04967, EC 1.3.1.10). Catalysed by enoyl-[acyl-carrier protein] reductase I: EB354_08380.
25) Tetradecanoyl-[acp] + Malonyl-[acyl-carrier protein] => 3-Oxohexadecanoyl-[acp]. Tetradecanoyl-[acp] + Malonyl-[acyl-carrier protein] <=> 3-Oxohexadecanoyl-[acp] + CO2 + Acyl-carrier protein (R04968, EC 2.3.1.179, 2.3.1.41). Catalysed by 3-oxoacyl-[acyl-carrier-protein] synthase I: EB354_21380; 3-oxoacyl-[acyl-carrier-protein] synthase II: fabF, EB354_21450.
26) 3-Oxohexadecanoyl-[acp] => (3R)-3-Hydroxypalmitoyl-[acyl-carrier protein]. (3R)-3-Hydroxypalmitoyl-[acyl-carrier protein] + NADP+ <=> 3-Oxohexadecanoyl-[acp] + NADPH + H+ (R04543, EC 1.1.1.100). Catalysed by 3-oxoacyl-[acyl-carrier protein] reductase: fabG.
27) (3R)-3-Hydroxypalmitoyl-[acyl-carrier protein] => trans-Hexadec-2-enoyl-[acp]. (3R)-3-Hydroxypalmitoyl-[acyl-carrier protein] <=> trans-Hexadec-2-enoyl-[acp] + H2O (R04544, EC 4.2.1.59). Catalysed by 3-hydroxyacyl-[acyl-carrier-protein] dehydratase: EB354_21425; UDP-3-O-[3-hydroxymyristoyl] N-acetylglucosamine deacetylase / 3-hydroxyacyl-[acyl-carrier-protein] dehydratase: EB354_02850.
28) trans-Hexadec-2-enoyl-[acp] => Hexadecanoyl-[acp]. Hexadecanoyl-[acp] + NAD+ <=> trans-Hexadec-2-enoyl-[acp] + NADH + H+ (R04969, EC 1.3.1.9). Catalysed by enoyl-[acyl-carrier protein] reductase I: EB354_08380; enoyl-[acyl-carrier protein] reductase II: EB354_14425. Alternatively: Hexadecanoyl-[acp] + NADP+ <=> trans-Hexadec-2-enoyl-[acp] + NADPH + H+ (R04970, EC 1.3.1.10). Catalysed by enoyl-[acyl-carrier protein] reductase I: EB354_08380.

## Reaction sequence 2 (genes listed for only part of it)
1) Acetyl-CoA => Malonyl-CoA. ATP + Acetyl-CoA + HCO3- <=> ADP + Orthophosphate + Malonyl-CoA (R00742, EC 6.4.1.2). Catalysed by acetyl-CoA carboxylase, biotin carboxylase subunit: accC (EB354_22070); acetyl-CoA carboxylase carboxyl transferase subunit alpha: EB354_21970; acetyl-CoA carboxylase carboxyl transferase subunit beta: accD (EB354_19770); acetyl-CoA carboxylase biotin carboxyl carrier protein: accB (EB354_22075).
2) Malonyl-CoA => Malonyl-[acyl-carrier protein]. Malonyl-CoA + Acyl-carrier protein <=> CoA + Malonyl-[acyl-carrier protein] (R01626, EC 2.3.1.39). Catalysed by [acyl-carrier-protein] S-malonyltransferase: fabD (EB354_18305).
3) From the substrate of step 1: Acetyl-CoA => Acetyl-[acyl-carrier protein]. Reaction R01624.
4) Acetyl-[acyl-carrier protein] + Malonyl-[acyl-carrier protein] => Acetoacetyl-[acp]. Reaction R04355 (EB354_21380, fabF, EB354_21450), as in step 1 of reaction sequence 1.
- Alternative to steps 3-4: Acetyl-CoA + Malonyl-[acyl-carrier protein] => Acetoacetyl-[acp]. Acetyl-CoA + Malonyl-[acyl-carrier protein] <=> Acetoacetyl-[acp] + CoA + CO2 (R10707, EC 2.3.1.180). Catalysed by 3-oxoacyl-[acyl-carrier-protein] synthase III: EB354_02135, EB354_05810, EB354_10245, EB354_21540.

## Further reactions
- (S)-3-Hydroxyhexadecanoyl-CoA <=> 3-Oxopalmitoyl-CoA. (S)-3-Hydroxyhexadecanoyl-CoA + NAD+ <=> 3-Oxopalmitoyl-CoA + NADH + H+ (R04737, EC 1.1.1.35). Catalysed by 3-hydroxyacyl-CoA dehydrogenase: EB354_08120.
- (S)-3-Hydroxytetradecanoyl-CoA <=> 3-Oxotetradecanoyl-CoA. (S)-3-Hydroxytetradecanoyl-CoA + NAD+ <=> 3-Oxotetradecanoyl-CoA + NADH (R04739, EC 1.1.1.35). Catalysed by 3-hydroxyacyl-CoA dehydrogenase: EB354_08120.
- (S)-3-Hydroxydodecanoyl-CoA <=> 3-Oxododecanoyl-CoA. (S)-3-Hydroxydodecanoyl-CoA + NAD+ <=> 3-Oxododecanoyl-CoA + NADH + H+ (R04741, EC 1.1.1.35). Catalysed by 3-hydroxyacyl-CoA dehydrogenase: EB354_08120.
- (S)-Hydroxydecanoyl-CoA <=> 3-Oxodecanoyl-CoA. (S)-Hydroxydecanoyl-CoA + NAD+ <=> 3-Oxodecanoyl-CoA + NADH + H+ (R04743, EC 1.1.1.35). Catalysed by 3-hydroxyacyl-CoA dehydrogenase: EB354_08120.
- (S)-3-Hydroxyoctanoyl-CoA <=> 3-Oxooctanoyl-CoA. (S)-3-Hydroxyoctanoyl-CoA + NAD+ <=> 3-Oxooctanoyl-CoA + NADH + H+ (R04745, EC 1.1.1.35). Catalysed by 3-hydroxyacyl-CoA dehydrogenase: EB354_08120.
- (S)-Hydroxyhexanoyl-CoA <=> 3-Oxohexanoyl-CoA. (S)-Hydroxyhexanoyl-CoA + NAD+ <=> 3-Oxohexanoyl-CoA + NADH + H+ (R04748, EC 1.1.1.35). Catalysed by 3-hydroxyacyl-CoA dehydrogenase: EB354_08120.
- 3-Oxohexanoyl-CoA <=> Butanoyl-CoA + Acetyl-CoA. Acetyl-CoA + Butanoyl-CoA <=> CoA + 3-Oxohexanoyl-CoA (R01177, EC 2.3.1.9). Catalysed by acetyl-CoA C-acetyltransferase: EB354_06785.
- (S)-3-Hydroxybutanoyl-CoA <=> Acetoacetyl-CoA. (S)-3-Hydroxybutanoyl-CoA + NAD+ <=> Acetoacetyl-CoA + NADH + H+ (R01975, EC 1.1.1.35). Catalysed by 3-hydroxyacyl-CoA dehydrogenase: EB354_08120.
- Acetoacetyl-CoA <=> Acetyl-CoA. 2 Acetyl-CoA <=> CoA + Acetoacetyl-CoA (R00238, EC 2.3.1.9). Catalysed by acetyl-CoA C-acetyltransferase: EB354_06785.
- Hexadecanoic acid => Palmitoyl-CoA. ATP + Hexadecanoic acid + CoA <=> AMP + Palmitoyl-CoA + Diphosphate (R01280, EC 6.2.1.3). Catalysed by long-chain-fatty-acid---CoA ligase: EB354_12920, EB354_14810.
- Hexadecanoyl-[acp] => 3-Oxostearoyl-[acp]. Hexadecanoyl-[acp] + Malonyl-[acyl-carrier protein] <=> 3-Oxostearoyl-[acp] + Acyl-carrier protein + CO2 (R07762, EC 2.3.1.179, 2.3.1.41). Catalysed by 3-oxoacyl-[acyl-carrier-protein] synthase I: EB354_21380; 3-oxoacyl-[acyl-carrier-protein] synthase II: fabF, EB354_21450.
- 3-Oxostearoyl-[acp] => (3R)-3-Hydroxyoctadecanoyl-[acyl-carrier protein]. 3-Oxostearoyl-[acp] + NADPH + H+ <=> (3R)-3-Hydroxyoctadecanoyl-[acyl-carrier protein] + NADP+ (R07763, EC 1.1.1.100). Catalysed by 3-oxoacyl-[acyl-carrier protein] reductase: fabG.
- (3R)-3-Hydroxyoctadecanoyl-[acyl-carrier protein] => (2E)-Octadecenoyl-[acp]. (3R)-3-Hydroxyoctadecanoyl-[acyl-carrier protein] <=> (2E)-Octadecenoyl-[acp] + H2O (R07764, EC 2.3.1.-, 4.2.1.-). Catalysed by 3-hydroxyacyl-[acyl-carrier-protein] dehydratase: EB354_21425.
- (2E)-Octadecenoyl-[acp] => Octadecanoyl-[acyl-carrier protein]. (2E)-Octadecenoyl-[acp] + NADH + H+ <=> Octadecanoyl-[acyl-carrier protein] + NAD+ (R07765, EC 1.3.1.9). Catalysed by enoyl-[acyl-carrier protein] reductase I: EB354_08380; enoyl-[acyl-carrier protein] reductase II: EB354_14425.
- Links Octadecanoyl-[acyl-carrier protein] and Oleoyl-[acyl-carrier protein]. Octadecanoyl-[acyl-carrier protein] + 2 Reduced ferredoxin + Oxygen + 2 H+ <=> Oleoyl-[acyl-carrier protein] + 2 Oxidized ferredoxin + 2 H2O (R03370, EC 1.14.19.2). Catalysed by acyl-[acyl-carrier protein] desaturase: EB354_08350.

This pathway is Fatty acid metabolism - Chryseobacterium balustinum.
KEGG pathway cbp01212
Class: Pathway map

## Modules complete in this genome
- beta-Oxidation, acyl-CoA synthesis (M00086)
- Fatty acid biosynthesis, initiation (M00082)
- Fatty acid biosynthesis, elongation (M00083)
